Path2Models BMID000000142331: Glycine, serine and threonine metabolism
Organism: Candidatus Portiera aleyrodidarum BT-QVLC
11 reactions and 10 genes.
The model assigns no subsystems; reactions are grouped by the KEGG pathway of their KEGG reaction, so a group may be only a fragment of its pathway. Arrows are two-way because the pipeline did not curate directions.

1. ATP:L-aspartate 4-phosphotransferase, EC 2.7.2.4
   ATP + L-aspartate(1-) <=> 4-phosphonato-L-aspartic acid(2-) + ADP  (intracellular)
   Genes: C548_223
   KEGG R00480

2. L-Aspartate-4-semialdehyde:NADP+ oxidoreductase (phosphorylating), EC 1.2.1.11
   H(+) + 4-phosphonato-L-aspartic acid(2-) + NADPH <=> L-aspartate 4-semialdehyde + NADP(+) + phosphate  (intracellular)
   Genes: C548_034
   KEGG R02291

3. L-Homoserine:NAD+ oxidoreductase, EC 1.1.1.3
   H(+) + NADH(2-) + L-aspartate 4-semialdehyde <=> L-homoserine zwitterion + NAD(+)  (intracellular)
   Genes: C548_281
   KEGG R01773

4. ATP:L-homoserine O-phosphotransferase, EC 2.7.1.39
   H(+) + O-phosphonato-L-homoserine(2-) + ADP <=> ATP + L-homoserine zwitterion  (intracellular)
   Genes: C548_266
   KEGG R01771

5. L-homoserine:NADP+ oxidoreductase, EC 1.1.1.3
   H(+) + L-aspartate 4-semialdehyde + NADPH <=> L-homoserine zwitterion + NADP(+)  (intracellular)
   Genes: C548_281
   KEGG R01775

6. dihydrolipoylprotein:NAD+ oxidoreductase, EC 1.8.1.4
   H(+) + NADH(2-) + lipoylprotein <=> dihydrolipoylprotein + NAD(+)  (intracellular)
   Genes: C548_112
   KEGG R03815

7. L-threonine ammonia-lyase (2-oxobutanoate-forming), EC 4.3.1.19
   NH4(+) + 2-oxobutanoate <=> L-threonine zwitterion  (intracellular)
   Genes: C548_020
   KEGG R00996

8. O-phospho-L-homoserine phosphate-lyase (adding water;L-threonine-forming), EC 4.2.3.1, 4.2.99.2
   O-phosphonato-L-homoserine(2-) + H2O <=> L-threonine zwitterion + phosphate  (intracellular)
   Genes: C548_282
   KEGG R01466

9. L-serine ammonia-lyase, EC 4.2.1.13, 4.3.1.15, 4.3.1.17, 4.3.1.19
   NH4(+) + pyruvate <=> L-serine  (intracellular)
   Genes: C548_020
   KEGG R00220

10. L-serine hydro-lyase [adding 1-C-(indol-3-yl)glycerol 3-phosphate; L-tryptophan and glyceraldehyde-3-phosphate-forming], EC 4.2.1.20
   H2O + D-glyceraldehyde 3-phosphate + L-tryptophan zwitterion <=> L-serine + (1S,2R)-1-C-(indol-3-yl)glycerol 3-phosphate(2-)  (intracellular)
   Genes: C548_227 or C548_228
   KEGG R02722

11. Trimethylaminoacetate:L-homosysteine S-methyltransferase, EC 2.1.1.5
   homocysteine zwitterion + betaine <=> N,N-dimethylglycine zwitterion + L-methionine zwitterion  (intracellular)
   Genes: C548_162
   KEGG R02821